One subsystem of Silicibacter_pomeroyi_DSS-3_SEED_model (yw595/SEED), a genome-scale metabolic model of Ruegeria pomeroyi: 11 reactions and 8 genes.

1. 1-Deoxy-D-xylulose-5-phosphate pyruvate-lyase (carboxylating), EC 2.2.1.7
   Pyruvate + H+ + Glyceraldehyde3-phosphate → CO2 + 1-deoxy-D-xylulose5-phosphate  (cytosol)
   Genes: peg.1085

2. 1-Deoxy-D-xylulose-5-phosphate isomeroreductase, EC 1.1.1.267
   NADP + 2-C-methyl-D-erythritol4-phosphate ⇌ NADPH + H+ + 1-deoxy-D-xylulose5-phosphate  (cytosol)
   Genes: peg.2075

3. isopentenyl-diphosphate:NAD(P)+ oxidoreductase, EC 1.17.1.2
   NADPH + H+ + 1-Hydroxy-2-methyl-2-butenyl 4-diphosphate → H2O + NADP + Isopentenyldiphosphate  (cytosol)
   Genes: peg.3580

4. Isopentenyl-diphosphate delta3-delta2-isomerase, EC 5.3.3.2
   Isopentenyldiphosphate ⇌ DMAPP  (cytosol)
   Genes: peg.950

5. di-trans,poly-cis-Decaprenyl-diphosphate:isopentenyl-diphosphate, EC 2.5.1.31
   7 Isopentenyldiphosphate + trans,trans,cis-Geranylgeranyl diphosphate → 7 PPi + Bactoprenyl diphosphate  (cytosol)
   Genes: peg.2073

6. Farnesyl diphosphate:Isopentenyl diphosphate farnesyl transferase, EC 2.5.1.-
   Isopentenyldiphosphate + Farnesyldiphosphate → PPi + trans,trans,cis-Geranylgeranyl diphosphate  (cytosol)
   Genes: peg.2073

7. dimethyallyl diphosphate:NADP+ oxidoreductase, EC 1.17.1.2
   NADPH + H+ + 1-Hydroxy-2-methyl-2-butenyl 4-diphosphate → H2O + NADP + DMAPP  (cytosol)
   Genes: peg.3580

8. (R)-Mevalonate:NADP+ oxidoreductase (CoA acylating), EC 1.1.1.34
   2 NADPH + 2 H+ + HMG-CoA → 2 NADP + CoA + Mevalonic acid  (cytosol)
   Genes: peg.31

9. CTP: 2-C-Methyl-D-erythritol 4-phosphate cytidylyltransferase, EC 2.7.7.60
   CTP + 2-C-methyl-D-erythritol4-phosphate ⇌ PPi + 4--cytidine5-diphospho-2-C-methyl-D-erythritol  (cytosol)
   Genes: peg.2356

10. ATP: 4-(Cytidine 5'-diphospho)-2-C-methyl-D-erythritol, EC 2.7.1.148
   ATP + 4--cytidine5-diphospho-2-C-methyl-D-erythritol ⇌ ADP + 2-phospho-4--cytidine5-diphospho-2-C-methyl-D-erythritol  (cytosol)
   Genes: peg.1178

11. 2-Phospho-4-(cytidine 5'-diphospho)-2-C-methyl-D-erythritol, EC 4.6.1.12
   2-phospho-4--cytidine5-diphospho-2-C-methyl-D-erythritol ⇌ CMP + 2-C-methyl-D-erythritol2-4-cyclodiphosphate  (cytosol)
   Genes: peg.2356

Genes: peg.2356, peg.1178, peg.950, peg.2073, peg.1085, peg.3580, peg.2075, peg.31

Subsystem: Mevalonate Branch of Isoprenoid Biosynthesis